Benzoate degradation via CoA ligation in Arabidopsis thaliana
Subsystem of Model Exported from COBRA Toolbox (LucianaMartins26/DielModels), a genome-scale metabolic model of Arabidopsis thaliana. It holds 11 reactions and 18 genes.

1. acetyl-CoA C-acyltransferase, putative / 3-ketoacyl-CoA thiolase, putative (R00238_m_Day), EC 2.3.1.9
   2 Acetyl-CoA Day ⇌ Acetoacetyl-CoA Day + CoA_m Day  (unknownCompartment5 Day)
   Genes: ACAT2

2. acetyl-CoA C-acyltransferase, putative / 3-ketoacyl-CoA thiolase, putative (R00238_p_Day), EC 2.3.1.9
   2 Acetyl-CoA Day ⇌ Acetoacetyl-CoA Day + CoA Day  (unknownCompartment6 Day)
   Genes: ACAT2

3. acetyl-CoA C-acyltransferase, putative / 3-ketoacyl-CoA thiolase, putative (R00238_x_Day), EC 2.3.1.9
   2 Acetyl-CoA Day ⇌ Acetoacetyl-CoA Day + CoA_x Day  (unknownCompartment8 Day)
   Genes: ACAT2

4. ketose-bisphosphate aldolase class-II family protein (R05583_c_Day), EC 1.1.-.-
   2,6-Dihydroxycyclohexane-1-carboxyl-CoA Day + Acceptor Day → 6-Oxo-2-hydroxycyclohexane-1-carboxyl-CoA Day + Reduced acceptor Day  (unknownCompartment3 Day)
   Genes: AT1G18270 or AT3G03330 or IBR1

5. acyl-CoA thioesterase family protein (R05593_c_Day), EC 3.1.2.-
   6-Oxo-2-hydroxycyclohexane-1-carboxyl-CoA Day + H2O_c Day → 3-Hydroxypimeloyl-CoA Day  (unknownCompartment3 Day)
   Genes: FATB or FaTA or AT4G00520

6. nitrilase 2 (NIT2) (R05591_c_Day), EC 3.5.5.1
   Benzonitrile Day + 2 H2O_c Day → Benzoate Day + NH3_c Day  (unknownCompartment3 Day)
   Genes: NIT2 or NIT3 or NIT4

7. enoyl-CoA hydratase/isomerase family protein (R05595_c_Day), EC 4.2.1.17
   Crotonoyl-CoA Day + H2O_c Day → 3-Hydroxybutanoyl-CoA Day  (unknownCompartment3 Day)
   Genes: MFP2 or ECHIA or AT4G16800 or AIM1

8. protein kinase (ADK1) (R05625_c_Day), EC 2.7.9.-
   Alkylphosphonate Day + Phenol Day → Alkane Day + Phenolic phosphate Day  (unknownCompartment3 Day)

9. acetyl-CoA C-acyltransferase, putative / 3-ketoacyl-CoA thiolase, putative (R00238_c_Day), EC 2.3.1.16, 2.3.1.9
   2 Acetyl-CoA Day ⇌ Acetoacetyl-CoA Day + CoA_c Day  (unknownCompartment3 Day)
   Genes: PKT4 or PKT3 or ACAT2 or KAT5

10. branched chain alpha-keto acid dehydrogenase E2 subunit (din3) (R05586_c_Day), EC 2.3.1.-
   3-Oxopimeloyl-CoA Day + CoA_c Day → Acetyl-CoA Day + Glutaryl-CoA Day  (unknownCompartment3 Day)
   Genes: CTF7

11. short-chain acyl-CoA oxidase (R05579_c_Day), EC 1.3.99.7
   Acceptor Day + Glutaryl-CoA Day → Glutaconyl-1-CoA Day + Reduced acceptor Day  (unknownCompartment3 Day)

Genes: PKT4, PKT3, ACAT2, KAT5, AT1G18270, AT3G03330, IBR1, CTF7, NIT2, NIT3, NIT4, FATB, FaTA, AT4G00520, MFP2, ECHIA, AT4G16800, AIM1